Gut microbiome atlas model msp_1012: Fatty acid elongation
Organism: Intestinimonas massiliensis (metagenomic species pangenome msp_1012)
7 reactions.
The model file names no subsystems; reactions are grouped by the subsystem or pathway that their identifiers have in BiGG, VMH, KEGG or MetaCyc, so a group may be only a fragment of its pathway.

1. Acetyl-CoA:acetyl-CoA C-acetyltransferase, EC 2.3.1.9, 2.3.1.16
   CoA + 3-Oxohexanoyl-CoA -> Acetyl-CoA + Butyryl-CoA  (cytosol)

2. (S)-3-Hydroxydodecanoyl-CoA hydro-lyase, EC 4.2.1.17, 4.2.1.74
   (S)-3-Hydroxydodecanoyl-CoA <-> H2O + (2E)-Dodecenoyl-CoA  (cytosol)

3. (S)-3-Hydroxyhexadecanoyl-CoA hydro-lyase, EC 4.2.1.17, 4.2.1.74
   (S)-3-Hydroxyhexadecanoyl-CoA <-> H2O + (2E)-Hexadecenoyl-CoA  (cytosol)

4. (S)-3-Hydroxytetradecanoyl-CoA hydro-lyase, EC 4.2.1.17, 4.2.1.74
   (S)-3-Hydroxytetradecanoyl-CoA <-> H2O + (2E)-Tetradecenoyl-CoA  (cytosol)

5. (S)-Hydroxydecanoyl-CoA hydro-lyase, EC 4.2.1.17, 4.2.1.74
   (S)-Hydroxydecanoyl-CoA <-> H2O + (2E)-Decenoyl-CoA  (cytosol)

6. (S)-Hydroxyoctanoyl-CoA hydro-lyase, EC 4.2.1.17, 4.2.1.74
   (S)-Hydroxyoctanoyl-CoA <-> H2O + (2E)-Octenoyl-CoA  (cytosol)

7. (S)-Hydroxyhexanoyl-CoA hydro-lyase, EC 4.2.1.17, 4.2.1.74
   (S)-Hydroxyhexanoyl-CoA <-> H2O + (2E)-Hexenoyl-CoA  (cytosol)